reduced_model_ZeLa_P2_Bio146 (LewisLabUCSD/iCHO3K): KERATAN SULFATE SYNTHESIS
Organism: an organism or community that the file does not name
22 reactions and 22 genes.

- 2 udpgalactose + core4 g => 2 proton + 2 udp c9h11n2o12p2 + keratan sulfate ii biosynthesis, precursor 1 in the Golgi apparatus. beta-N-acetylglucosaminylglycopeptide beta-1,4-galactosyltransferase, Golgi, encoded by B4galt5 or B4galt1 or B4galt3 or B4galt2 or B4galt4.
- cmp-n-acetylneuraminate + keratan sulfate ii biosynthesis, precursor 1 => proton + cmp c9h12n3o8p + keratan sulfate ii boisynthesis, precursor 2 in the Golgi apparatus. beta-galactoside alpha-2,3-sialyltransferase, encoded by St3gal4 or LOC100754088 or St3gal2 or LOC113830741.
- udp-n-acetyl-d-glucosamine + keratan sulfate ii boisynthesis, precursor 2 => proton + udp c9h11n2o12p2 + keratan sulfate ii biosynthesis, precursor 3 in the Golgi apparatus. N-acetyllactosaminide beta-1,3-N-acetylglucosaminyltransferase, Golgi apparatus, encoded by B3gnt2 or B3gnt4 or B4gat1 or B3gnt7 or B3gntl1 or B3gnt3 or B3gnt8 or B3gnt9.
- udpgalactose + keratan sulfate ii biosynthesis, precursor 3 => proton + udp c9h11n2o12p2 + keratan sulfate ii biosynthesis, precursor 4 in the Golgi apparatus. beta-N-acetylglucosaminylglycopeptide beta-1,4-galactosyltransferase, Golgi, encoded by B4galt5 or B4galt1 or B4galt3 or B4galt2 or B4galt4.
- udp-n-acetyl-d-glucosamine + keratan sulfate ii biosynthesis, precursor 4 => proton + udp c9h11n2o12p2 + keratan sulfate ii biosynthesis, precursor 5 in the Golgi apparatus. N-acetyllactosaminide beta-1,3-N-acetylglucosaminyltransferase, Golgi apparatus, encoded by B3gnt2 or B3gnt4 or B4gat1 or B3gnt7 or B3gntl1 or B3gnt3 or B3gnt8 or B3gnt9.
- keratan sulfate ii biosynthesis, precursor 5 + 3'-phosphoadenosine 5'-phosphosulfate; (2r,3s,4r,5r)-5-(6-amino-9h-purin-9-yl)-4-hydroxy-2-({[(sulfonatooxy)phosphinato]oxy}methyl)oxolan-3-yl phosphate => proton + keratan sulfate ii biosynthesis, precursor 6 + adenosine 3',5'-bismonophosphate in the Golgi apparatus. galactose/N-acetylglucosamine 6-O-sulfotransferase, Golgi apparatus, encoded by Chst2 or Chst4 or Chst6.
- udpgalactose + keratan sulfate ii biosynthesis, precursor 6 => proton + udp c9h11n2o12p2 + keratan sulfate ii biosynthesis, precursor 7 in the Golgi apparatus. beta-N-acetylglucosaminylglycopeptide beta-1,4-galactosyltransferase, Golgi, encoded by B4galt5 or B4galt1 or B4galt3 or B4galt2 or B4galt4.
- udp-n-acetyl-d-glucosamine + keratan sulfate ii biosynthesis, precursor 7 => proton + udp c9h11n2o12p2 + keratan sulfate ii biosynthesis, precursor 8 in the Golgi apparatus. N-acetyllactosaminide beta-1,3-N-acetylglucosaminyltransferase, Golgi apparatus, encoded by B3gnt2 or B3gnt4 or B4gat1 or B3gnt7 or B3gntl1 or B3gnt3 or B3gnt8 or B3gnt9.
- keratan sulfate ii biosynthesis, precursor 8 + 3'-phosphoadenosine 5'-phosphosulfate; (2r,3s,4r,5r)-5-(6-amino-9h-purin-9-yl)-4-hydroxy-2-({[(sulfonatooxy)phosphinato]oxy}methyl)oxolan-3-yl phosphate => proton + keratan sulfate ii biosynthesis, precursor 9 + adenosine 3',5'-bismonophosphate in the Golgi apparatus. galactose/N-acetylglucosamine 6-O-sulfotransferase, Golgi apparatus, encoded by Chst2 or Chst4 or Chst6.
- udpgalactose + keratan sulfate ii biosynthesis, precursor 9 => proton + udp c9h11n2o12p2 + keratan sulfate ii biosynthesis, precursor 10 in the Golgi apparatus. beta-N-acetylglucosaminylglycopeptide beta-1,4-galactosyltransferase, Golgi, encoded by B4galt5 or B4galt1 or B4galt3 or B4galt2 or B4galt4.
- keratan sulfate ii biosynthesis, precursor 10 + 3'-phosphoadenosine 5'-phosphosulfate; (2r,3s,4r,5r)-5-(6-amino-9h-purin-9-yl)-4-hydroxy-2-({[(sulfonatooxy)phosphinato]oxy}methyl)oxolan-3-yl phosphate => proton + adenosine 3',5'-bismonophosphate + keratan sulfate ii (core 4-linked) in the Golgi apparatus. galactose/N-acetylglucosamine 6-O-sulfotransferase, Golgi apparatus, encoded by Chst1 or Chst3.
- cmp-n-acetylneuraminate + core2 g => proton + cmp c9h12n3o8p + keratan sulfate ii biosynthesis, precursor 1 in the Golgi apparatus. beta-galactoside alpha-2,3-sialyltransferase (core 2), encoded by St3gal4 or LOC100754088 or St3gal2 or LOC113830741.
- udpgalactose + keratan sulfate ii biosynthesis, precursor 1 => proton + udp c9h11n2o12p2 + keratan sulfate ii biosynthesis, precursor 2 in the Golgi apparatus. beta-N-acetylglucosaminylglycopeptide beta-1,4-galactosyltransferase, Golgi, encoded by B4galt5 or B4galt1 or B4galt3 or B4galt2 or B4galt4.
- udp-n-acetyl-d-glucosamine + keratan sulfate ii biosynthesis, precursor 2 => proton + udp c9h11n2o12p2 + keratan sulfate ii biosynthesis, precursor 3 in the Golgi apparatus. N-acetyllactosaminide beta-1,3-N-acetylglucosaminyltransferase, Golgi apparatus, encoded by B3gnt2 or B3gnt4 or B4gat1 or B3gnt7 or B3gntl1 or B3gnt3 or B3gnt8 or B3gnt9.
- udpgalactose + keratan sulfate ii biosynthesis, precursor 3 => proton + udp c9h11n2o12p2 + keratan sulfate ii biosynthesis, precursor 4 in the Golgi apparatus. beta-N-acetylglucosaminylglycopeptide beta-1,4-galactosyltransferase, Golgi, encoded by B4galt5 or B4galt1 or B4galt3 or B4galt2 or B4galt4.
- udp-n-acetyl-d-glucosamine + keratan sulfate ii biosynthesis, precursor 4 => proton + udp c9h11n2o12p2 + keratan sulfate ii biosynthesis, precursor 5 in the Golgi apparatus. N-acetyllactosaminide beta-1,3-N-acetylglucosaminyltransferase, Golgi apparatus, encoded by B3gnt2 or B3gnt4 or B4gat1 or B3gnt7 or B3gntl1 or B3gnt3 or B3gnt8 or B3gnt9.
- keratan sulfate ii biosynthesis, precursor 5 + 3'-phosphoadenosine 5'-phosphosulfate; (2r,3s,4r,5r)-5-(6-amino-9h-purin-9-yl)-4-hydroxy-2-({[(sulfonatooxy)phosphinato]oxy}methyl)oxolan-3-yl phosphate => proton + keratan sulfate ii biosynthesis, precursor 6 + adenosine 3',5'-bismonophosphate in the Golgi apparatus. galactose/N-acetylglucosamine 6-O-sulfotransferase, Golgi apparatus, encoded by Chst2 or Chst4 or Chst6.
- udpgalactose + keratan sulfate ii biosynthesis, precursor 6 => proton + udp c9h11n2o12p2 + keratan sulfate ii biosynthesis, precursor 7 in the Golgi apparatus. beta-N-acetylglucosaminylglycopeptide beta-1,4-galactosyltransferase, Golgi, encoded by B4galt5 or B4galt1 or B4galt3 or B4galt2 or B4galt4.
- udp-n-acetyl-d-glucosamine + keratan sulfate ii biosynthesis, precursor 7 => proton + udp c9h11n2o12p2 + keratan sulfate ii biosynthesis, precursor 8 in the Golgi apparatus. N-acetyllactosaminide beta-1,3-N-acetylglucosaminyltransferase, Golgi apparatus, encoded by B3gnt2 or B3gnt4 or B4gat1 or B3gnt7 or B3gntl1 or B3gnt3 or B3gnt8 or B3gnt9.
- keratan sulfate ii biosynthesis, precursor 8 + 3'-phosphoadenosine 5'-phosphosulfate; (2r,3s,4r,5r)-5-(6-amino-9h-purin-9-yl)-4-hydroxy-2-({[(sulfonatooxy)phosphinato]oxy}methyl)oxolan-3-yl phosphate => proton + keratan sulfate ii biosynthesis, precursor 9 + adenosine 3',5'-bismonophosphate in the Golgi apparatus. galactose/N-acetylglucosamine 6-O-sulfotransferase, Golgi apparatus, encoded by Chst2 or Chst4 or Chst6.
- udpgalactose + keratan sulfate ii biosynthesis, precursor 9 => proton + udp c9h11n2o12p2 + keratan sulfate ii biosynthesis, precursor 10 in the Golgi apparatus. beta-N-acetylglucosaminylglycopeptide beta-1,4-galactosyltransferase, Golgi, encoded by B4galt5 or B4galt1 or B4galt3 or B4galt2 or B4galt4.
- keratan sulfate ii biosynthesis, precursor 10 + 3'-phosphoadenosine 5'-phosphosulfate; (2r,3s,4r,5r)-5-(6-amino-9h-purin-9-yl)-4-hydroxy-2-({[(sulfonatooxy)phosphinato]oxy}methyl)oxolan-3-yl phosphate => proton + adenosine 3',5'-bismonophosphate + keratan sulfate ii (core 2-linked) in the Golgi apparatus. galactose/N-acetylglucosamine 6-O-sulfotransferase, Golgi apparatus, encoded by Chst1 or Chst3.